Cell Envelope Biosynthesis in Bifidobacterium angulatum DSM 20098 = JCM 7096
Subsystem of Bifidobacterium angulatum DSM 20098 (cgj-tang/MAMBO_MCMC_run), a genome-scale metabolic model of Bifidobacterium angulatum DSM 20098 = JCM 7096. It holds 42 reactions and 22 genes.
The model file names no subsystems; reactions are grouped by the subsystem or pathway that their identifiers have in BiGG, VMH, KEGG or MetaCyc, so a group may be only a fragment of its pathway.

1. 3-oxoacyl-[acyl-carrier-protein] reductase (n-C4:0), EC 1.1.1.100
   Acetoacetyl-ACP + H+ + NADPH ⇌ (3R)-3-Hydroxyacyl-[acyl-carrier protein] + NADP+  (cytosol)
   Genes: (0000000.0.peg.1346 [g4] and 0000000.0.peg.1347 [g5]) or 0000000.0.peg.928 [g6]

2. 3-hydroxyacyl-[acyl-carrier-protein] dehydratase (n-C4:0), EC 4.2.1.59
   (3R)-3-Hydroxyacyl-[acyl-carrier protein] → But-2-enoyl-[acyl-carrier protein] + H2O  (cytosol)

3. 3-oxoacyl-[acyl-carrier-protein] synthase (n-C10:0), EC 2.3.1.41
   H+ + Malonyl-[acyl-carrier protein] + Octanoyl-ACP (n-C8:0ACP) → 3-Oxodecanoyl-[acyl-carrier protein] + acyl carrier protein + CO2  (cytosol)

4. 3-oxoacyl-[acyl-carrier-protein] reductase (n-C10:0), EC 1.1.1.100
   3-Oxodecanoyl-[acyl-carrier protein] + H+ + NADPH ⇌ (R)-3-Hydroxydecanoyl-[acyl-carrier protein] + NADP+  (cytosol)
   Genes: (0000000.0.peg.1346 [g4] and 0000000.0.peg.1347 [g5]) or 0000000.0.peg.928 [g6]

5. 3-hydroxyacyl-[acyl-carrier-protein] dehydratase (n-C10:0), EC 4.2.1.59
   (R)-3-Hydroxydecanoyl-[acyl-carrier protein] → H2O + trans-Dec-2-enoyl-[acyl-carrier protein]  (cytosol)

6. acyl-[acyl-carrier-protein] synthetase  (n-C18:0), EC 6.2.1.20
   acyl carrier protein + ATP + octadecanoate (n-C18:0) → AMP + Octadecanoyl-ACP (n-C18:0ACP) + Diphosphate  (cytosol)

7. acyl-[acyl-carrier-protein] synthetase  (n-C12:0), EC 6.2.1.20
   acyl carrier protein + ATP + laurate → AMP + Dodecanoyl-ACP (n-C12:0ACP) + Diphosphate  (cytosol)

8. 3-oxoacyl-[acyl-carrier-protein] synthase (n-C14:0), EC 2.3.1.41
   Dodecanoyl-ACP (n-C12:0ACP) + H+ + Malonyl-[acyl-carrier protein] → 3-Oxotetradecanoyl-[acyl-carrier protein] + acyl carrier protein + CO2  (cytosol)

9. 3-oxoacyl-[acyl-carrier-protein] reductase (n-C14:0), EC 1.1.1.100
   3-Oxotetradecanoyl-[acyl-carrier protein] + H+ + NADPH ⇌ (R)-3-Hydroxytetradecanoyl-[acyl-carrier protein] + NADP+  (cytosol)
   Genes: (0000000.0.peg.1346 [g4] and 0000000.0.peg.1347 [g5]) or 0000000.0.peg.928 [g6]

10. 3-hydroxyacyl-[acyl-carrier-protein] dehydratase (n-C14:0), EC 4.2.1.59
   (R)-3-Hydroxytetradecanoyl-[acyl-carrier protein] → H2O + trans-Tetradec-2-enoyl-[acyl-carrier protein]  (cytosol)

11. 3-oxoacyl-[acyl-carrier-protein] synthase (n-C12:0), EC 2.3.1.41
   Decanoyl-ACP (n-C10:0ACP) + H+ + Malonyl-[acyl-carrier protein] → 3-Oxododecanoyl-[acyl-carrier protein] + acyl carrier protein + CO2  (cytosol)

12. 3-oxoacyl-[acyl-carrier-protein] reductase (n-C12:0), EC 1.1.1.100
   3-Oxododecanoyl-[acyl-carrier protein] + H+ + NADPH ⇌ (R)-3-Hydroxydodecanoyl-[acyl-carrier protein] + NADP+  (cytosol)
   Genes: (0000000.0.peg.1346 [g4] and 0000000.0.peg.1347 [g5]) or 0000000.0.peg.928 [g6]

13. 3-hydroxyacyl-[acyl-carrier-protein] dehydratase (n-C12:0), EC 4.2.1.59
   (R)-3-Hydroxydodecanoyl-[acyl-carrier protein] → H2O + trans-Dodec-2-enoyl-[acyl-carrier protein]  (cytosol)

14. 3-oxoacyl-[acyl-carrier-protein] synthase (n-C16:0), EC 2.3.1.41
   H+ + Malonyl-[acyl-carrier protein] + Myristoyl-ACP (n-C14:0ACP) → 3-Oxohexadecanoyl-[acyl-carrier protein] + acyl carrier protein + CO2  (cytosol)

15. 3-oxoacyl-[acyl-carrier-protein] reductase (n-C16:0), EC 1.1.1.100
   3-Oxohexadecanoyl-[acyl-carrier protein] + H+ + NADPH ⇌ R-3-hydroxypalmitoyl-[acyl-carrier protein] + NADP+  (cytosol)
   Genes: (0000000.0.peg.1346 [g4] and 0000000.0.peg.1347 [g5]) or 0000000.0.peg.928 [g6]

16. 3-hydroxyacyl-[acyl-carrier-protein] dehydratase (n-C16:0), EC 4.2.1.59
   R-3-hydroxypalmitoyl-[acyl-carrier protein] → H2O + trans-Hexadec-2-enoyl-[acyl-carrier protein]  (cytosol)

17. 3-oxoacyl-[acyl-carrier-protein] synthase (n-C18:0), EC 2.3.1.41
   H+ + Malonyl-[acyl-carrier protein] + Palmitoyl-ACP (n-C16:0ACP) → 3-Oxooctadecanoyl-[acyl-carrier protein] + acyl carrier protein + CO2  (cytosol)

18. 3-oxoacyl-[acyl-carrier-protein] reductase (n-C18:0), EC 1.1.1.100
   3-Oxooctadecanoyl-[acyl-carrier protein] + H+ + NADPH ⇌ (R)-3-Hydroxyoctadecanoyl-[acyl-carrier protein] + NADP+  (cytosol)
   Genes: (0000000.0.peg.1346 [g4] and 0000000.0.peg.1347 [g5]) or 0000000.0.peg.928 [g6]

19. 3-hydroxyacyl-[acyl-carrier-protein] dehydratase (n-C18:0), EC 4.2.1.59
   (R)-3-Hydroxyoctadecanoyl-[acyl-carrier protein] → H2O + trans-octadec-2-enoyl-[acyl-carrier protein]  (cytosol)

20. 3-oxoacyl-[acyl-carrier-protein] synthase (n-C6:0), EC 2.3.1.41
   Butyryl-ACP (n-C4:0ACP) + H+ + Malonyl-[acyl-carrier protein] → 3-Oxohexanoyl-[acyl-carrier protein] + acyl carrier protein + CO2  (cytosol)

21. 3-oxoacyl-[acyl-carrier-protein] reductase (n-C6:0), EC 1.1.1.100
   3-Oxohexanoyl-[acyl-carrier protein] + H+ + NADPH ⇌ (R)-3-Hydroxyhexanoyl-[acyl-carrier protein] + NADP+  (cytosol)
   Genes: (0000000.0.peg.1346 [g4] and 0000000.0.peg.1347 [g5]) or 0000000.0.peg.928 [g6]

22. 3-hydroxyacyl-[acyl-carrier-protein] dehydratase (n-C6:0), EC 4.2.1.59
   (R)-3-Hydroxyhexanoyl-[acyl-carrier protein] → H2O + trans-Hex-2-enoyl-[acyl-carrier protein]  (cytosol)

23. 3-oxoacyl-[acyl-carrier-protein] synthase (n-C8:0), EC 2.3.1.41
   H+ + Hexanoyl-ACP (n-C6:0ACP) + Malonyl-[acyl-carrier protein] → 3-Oxooctanoyl-[acyl-carrier protein] + acyl carrier protein + CO2  (cytosol)

24. 3-oxoacyl-[acyl-carrier-protein] reductase (n-C8:0), EC 1.1.1.100
   3-Oxooctanoyl-[acyl-carrier protein] + H+ + NADPH ⇌ (R)-3-Hydroxyoctanoyl-[acyl-carrier protein] + NADP+  (cytosol)
   Genes: (0000000.0.peg.1346 [g4] and 0000000.0.peg.1347 [g5]) or 0000000.0.peg.928 [g6]

25. 3-hydroxyacyl-[acyl-carrier-protein] dehydratase (n-C8:0), EC 4.2.1.59
   (R)-3-Hydroxyoctanoyl-[acyl-carrier protein] → H2O + trans-Oct-2-enoyl-[acyl-carrier protein]  (cytosol)

26. glucosamine-1-phosphate N-acetyltransferase, EC 2.3.1.157
   Acetyl-CoA + D-Glucosamine 1-phosphate → N-Acetyl-D-glucosamine 1-phosphate + CoA + H+  (cytosol)
   Genes: 518635.5.peg.1125 [g203]

27. UDP-N-acetylglucosamine diphosphorylase, EC 2.7.7.23
   N-Acetyl-D-glucosamine 1-phosphate + H+ + UTP → Diphosphate + UDP-N-acetyl-alpha-D-glucosamine(2-)  (cytosol)
   Genes: 518635.5.peg.1125 [g203]

28. UDP-N-acetylglucosamine:undecaprenylphosphate N-acetylglucosamine -1-phosphate transferase, EC 2.7.8.33
   UDP-N-acetyl-alpha-D-glucosamine(2-) + Undecaprenyl phosphate → UMP + Undecaprenyl diphospho N-acetyl-glucosamine  (cytosol)
   Genes: 0000000.0.peg.1603 [g17]

29. UDP-N-acetylglucosamine-N-acetylmuramyl-(pentapeptide)pyrophosphoryl-undecaprenol N-acetylglucosamine transferase, EC 2.4.1.227
   UDP-N-acetyl-alpha-D-glucosamine(2-) + Undecaprenyl-diphospho-N-acetylmuramoyl-L-alanyl-D-glutamyl-meso-2,6-diaminopimeloyl-D-alanyl-D-alanine → H+ + Undecaprenyl-diphospho-N-acetylmuramoyl-(N-acetylglucosamine)-L-ala-D-glu-meso-2,6-diaminopimeloyl-D-ala-D-ala + UDP  (cytosol)
   Genes: 0000000.0.peg.649 [g435]

30. glutamine-fructose-6-phosphate transaminase, EC 2.6.1.16
   D-Fructose 6-phosphate + L-glutamine → D-Glucosamine 6-phosphate + L-glutamate(1-)  (cytosol)
   Genes: 518635.5.peg.559 [g217]

31. phosphoglucosamine mutase, EC 5.4.2.10
   D-Glucosamine 1-phosphate ⇌ D-Glucosamine 6-phosphate  (cytosol)
   Genes: 518635.5.peg.619 [g338]

32. glutamate racemase, EC 5.1.1.3
   D-Glutamate ⇌ L-glutamate(1-)  (cytosol)
   Genes: 518635.5.peg.528 [g234]

33. myo-inositol 1-phosphatase, EC 3.1.3.25
   H2O + 1D-myo-inositol 1-phosphate(2-) → myo-inositol + phosphate  (cytosol)
   Genes: 0000000.0.peg.596 [g308]

34. dTDPglucose 4,6-dehydratase, EC 4.2.1.46
   dTDP-glucose(2-) → dTDP-4-dehydro-6-deoxy-alpha-D-glucose(2-) + H2O  (cytosol)
   Genes: 0000000.0.peg.111 [g407]

35. UDP-N-acetylenolpyruvoylglucosamine reductase, EC 1.1.1.158
   H+ + NADPH + UDP-N-acetyl-3-O-(1-carboxyvinyl)-D-glucosamine → NADP+ + UDP-N-acetylmuramate  (cytosol)
   Genes: 0000000.0.peg.1508 [g438]

36. UDP-N-acetylmuramoyl-L-alanine synthetase, EC 6.3.2.8
   L-alanine + ATP + UDP-N-acetylmuramate → ADP + H+ + phosphate + UDP-N-acetylmuramoyl-L-alanine  (cytosol)
   Genes: 0000000.0.peg.650 [g437]

37. UDP-N-acetylmuramoyl-L-alanyl-D-glutamate synthetase, EC 6.3.2.9
   ATP + D-Glutamate + UDP-N-acetylmuramoyl-L-alanine → ADP + H+ + phosphate + UDP-N-acetylmuramoyl-L-alanyl-D-glutamate  (cytosol)
   Genes: 0000000.0.peg.647 [g436]

38. UDP-N-acetylmuramoyl-L-alanyl-D-glutamyl-meso-2,6-diaminopimelate synthetase, EC 6.3.2.13
   meso-2,6-Diaminoheptanedioate + ATP + UDP-N-acetylmuramoyl-L-alanyl-D-glutamate → ADP + H+ + phosphate + UDP-N-acetylmuramoyl-L-alanyl-D-gamma-glutamyl-meso-2,6-diaminopimelate  (cytosol)
   Genes: 0000000.0.peg.1611 [g431] or 0000000.0.peg.644 [g432]

39. UDP-N-acetylmuramoyl-L-alanyl-D-glutamyl-meso-2,6-diaminopimeloyl-D-alanyl-D-alanine synthetase, EC 6.3.2.15
   D-Alanyl-D-alanine + ATP + UDP-N-acetylmuramoyl-L-alanyl-D-gamma-glutamyl-meso-2,6-diaminopimelate → ADP + H+ + phosphate + UDP-N-acetylmuramoyl-L-alanyl-D-glutamyl-meso-2,6-diaminopimeloyl-D-alanyl-D-alanine  (cytosol)
   Genes: 0000000.0.peg.645 [g443]

40. phospho-N-acetylmuramoyl-pentapeptide-transferase (meso-2,6-diaminopimelate), EC 2.7.8.13
   Undecaprenyl phosphate + UDP-N-acetylmuramoyl-L-alanyl-D-glutamyl-meso-2,6-diaminopimeloyl-D-alanyl-D-alanine → Undecaprenyl-diphospho-N-acetylmuramoyl-L-alanyl-D-glutamyl-meso-2,6-diaminopimeloyl-D-alanyl-D-alanine + UMP  (cytosol)
   Genes: 0000000.0.peg.646 [g334]

41. undecaprenyl-diphosphatase, EC 3.6.1.27
   H2O + Undecaprenyl diphosphate → H+ + phosphate + Undecaprenyl phosphate  (cytosol)
   Genes: 0000000.0.peg.898 [g439]

42. UDPgalactopyranose mutase, EC 5.4.99.9
   UDP-D-galactose(2-) → UDP-D-galacto-1,4-furanose  (cytosol)
   Genes: 0000000.0.peg.1 [g440] or 0000000.0.peg.238 [g441] or 0000000.0.peg.239 [g442]